One subsystem of ModelinRefCondition_glu5sa_c (bgoli/cbmpy-dev), a genome-scale metabolic model of an organism or community that the file does not name: 30 reactions.
The model file names no subsystems; reactions are grouped by the subsystem or pathway that their identifiers have in BiGG, VMH, KEGG or MetaCyc, so a group may be only a fragment of its pathway.

reaction | equation | compartment | EC | gene rule | PMID
stearoyl-CoA desaturase (delta-9 desaturase) | 2 H+ + O2 + Octadecanoyl-ACP (n-C18_0ACP) + 2 Reduced ferredoxin => 2 H2O + cis-octadec-9-enoyl-[acyl-carrier protein] (n-C18_1) + 2 Oxidized ferredoxin | cytosol | - | - | -
glycerol-3-phosphate acyltransferase (C18_1) | cis-octadec-9-enoyl-[acyl-carrier protein] (n-C18_1) + Glycerol 3-phosphate => acyl carrier protein + 1-octadec-9-enoyl-sn-glycerol 3-phosphate | cytosol | - | - | -
1-octadec-enoyl-sn-glycerol 3-phosphate O-acyltransferase (n-C18_1) | 1-octadec-9-enoyl-sn-glycerol 3-phosphate + cis-octadec-9-enoyl-[acyl-carrier protein] (n-C18_1) => acyl carrier protein + 1,2-dioctadec-9-enoyl-sn-glycerol 3-phosphate | cytosol | - | - | -
CDP-diacylglycerol synthetase (n-C18_1) | H+ + 1,2-dioctadec-9-enoyl-sn-glycerol 3-phosphate + CTP => Diphosphate + CDP-1,2-dioctadec-9-enoylglycerol | cytosol | - | - | -
Phosphatidylglycerol synthase (n-C18_1) | CDP-1,2-dioctadec-9-enoylglycerol + Glycerol 3-phosphate => H+ + CMP + Phosphatidylglycerophosphate (dioctadec-9-enoyl, n-C18_1) | cytosol | - | - | -
phosphatidylglycerol phosphate phosphatase (n-C18_1) | H2O + Phosphatidylglycerophosphate (dioctadec-9-enoyl, n-C18_1) => Phosphate + Phosphatidylglycerol (dioctadec-9-enoyl, n-C18_1) | cytosol | - | - | -
stearoyl-CoA desaturase (delta-12 desaturase) | 2 H+ + O2 + cis-octadec-9-enoyl-[acyl-carrier protein] (n-C18_1) + 2 Reduced ferredoxin => 2 H2O + linoleoyl-ACP (n-C18_2ACP) + 2 Oxidized ferredoxin | cytosol | - | - | -
stearoyl-CoA desaturase (delta-6 desaturase) | 2 H+ + O2 + linoleoyl-ACP (n-C18_2ACP) + 2 Reduced ferredoxin => 2 H2O + G-linolenoilACP + 2 Oxidized ferredoxin | cytosol | - | - | -
1-octadec-enoyl-sn-glycerol 3-phosphate O-acyltransferase (n-C18_3) | 1-octadec-6-9-12trienoyl-sn-glycerol 3-phosphate + G-linolenoilACP => acyl carrier protein + 1,2-dioctadec-6-9-12-trienoyl-sn-glycerol 3-phosphate | cytosol | - | - | -
CDP-diacylglycerol synthetase (n-C18_3) | H+ + 1,2-dioctadec-6-9-12-trienoyl-sn-glycerol 3-phosphate + CTP => Diphosphate + CDP-1,2-dioctadec-6-9-12-trienoylglycerol | cytosol | - | - | -
Phosphatidylglycerol synthase (n-C18_3) | CDP-1,2-dioctadec-6-9-12-trienoylglycerol + Glycerol 3-phosphate => H+ + CMP + Phosphatidylglycerophosphate (dioctadec-6-9-12-trienoyl, n-C18_3) | cytosol | - | - | -
phosphatidylglycerol phosphate phosphatase (n-C18_3) | H2O + Phosphatidylglycerophosphate (dioctadec-6-9-12-trienoyl, n-C18_3) => Phosphate + Phosphatidylglycerol (dioctadec-6-9-12-trienoyl, n-C18_3) | cytosol | - | - | -
glycerol-3-phosphate acyltransferase (C18_4) | G-linolenoilACP + Glycerol 3-phosphate => acyl carrier protein + 1-octadec-6-9-12trienoyl-sn-glycerol 3-phosphate | cytosol | - | - | -
1-octadec-enoyl-sn-glycerol 3-phosphate O-acyltransferase (n-C18_2) | 1-octadec-9-12-dienoyl-sn-glycerol 3-phosphate + linoleoyl-ACP (n-C18_2ACP) => acyl carrier protein + 1,2-dioctadec-9-12-dienoyl-sn-glycerol 3-phosphate | cytosol | - | - | -
CDP-diacylglycerol synthetase (n-C18_2) | H+ + 1,2-dioctadec-9-12-dienoyl-sn-glycerol 3-phosphate + CTP => Diphosphate + CDP-1,2-dioctadec-9-12-dienoylglycerol | cytosol | - | - | -
Phosphatidylglycerol synthase (n-C18_2) | CDP-1,2-dioctadec-9-12-dienoylglycerol + Glycerol 3-phosphate => H+ + CMP + Phosphatidylglycerophosphate (dioctadec-9-12-dienoyl, n-C18_2) | cytosol | - | - | -
phosphatidylglycerol phosphate phosphatase (n-C18_2) | H2O + Phosphatidylglycerophosphate (dioctadec-9-12-dienoyl, n-C18_2) => Phosphate + Phosphatidylglycerol (dioctadec-9-12-dienoyl, n-C18_2) | cytosol | - | - | -
stearoyl-CoA desaturase (delta-15 desaturase) | 2 H+ + O2 + linoleoyl-ACP (n-C18_2ACP) + 2 Reduced ferredoxin => 2 H2O + 2 Oxidized ferredoxin + A-lineloyl-ACP (n-C18_3ACP) | cytosol | - | - | -
glycerol-3-phosphate acyltransferase (C18_3) | A-lineloyl-ACP (n-C18_3ACP) + Glycerol 3-phosphate => acyl carrier protein + 1-octadec-9-12-15-trienoyl-sn-glycerol 3-phosphate | cytosol | - | - | -
1-octadec-enoyl-sn-glycerol 3-phosphate O-acyltransferase (n-C18_3) | A-lineloyl-ACP (n-C18_3ACP) + 1-octadec-9-12-15-trienoyl-sn-glycerol 3-phosphate => acyl carrier protein + 1,2-dioctadec-9-12-15-trienoyl-sn-glycerol 3-phosphate | cytosol | - | - | -
CDP-diacylglycerol synthetase (n-C18_3) | H+ + 1,2-dioctadec-9-12-15-trienoyl-sn-glycerol 3-phosphate + CTP => Diphosphate + CDP-1,2-dioctadec-9-12-15-trienoylglycerol | cytosol | - | - | -
Phosphatidylglycerol synthase (n-C18_3) | CDP-1,2-dioctadec-9-12-15-trienoylglycerol + Glycerol 3-phosphate => H+ + CMP + Phosphatidylglycerophosphate (dioctadec-9-12-15-trienoyl, n-C18_3) | cytosol | - | - | -
phosphatidylglycerol phosphate phosphatase (n-C18_3) | H2O + Phosphatidylglycerophosphate (dioctadec-9-12-15-trienoyl, n-C18_3) => Phosphate + Phosphatidylglycerol (dioctadec-9-12-15-trienoyl, n-C18_3) | cytosol | - | - | -
stearoyl-CoA desaturase (delta-6 desaturase) | 2 H+ + O2 + 2 Reduced ferredoxin + A-lineloyl-ACP (n-C18_3ACP) => 2 H2O + OctadecatetraenoilACP + 2 Oxidized ferredoxin | cytosol | - | - | -
glycerol-3-phosphate acyltransferase (C18_3) | OctadecatetraenoilACP + Glycerol 3-phosphate => acyl carrier protein + 1-octadec-6-9-12-15-tetraenoyl-sn-glycerol 3-phosphate | cytosol | - | - | -
1-octadec-enoyl-sn-glycerol 3-phosphate O-acyltransferase (n-C18_4) | 1-octadec-6-9-12-15-tetraenoyl-sn-glycerol 3-phosphate + OctadecatetraenoilACP => acyl carrier protein + 1,2-dioctadec-6-9-12-15-tetraenoyl-sn-glycerol 3-phosphate | cytosol | - | - | -
CDP-diacylglycerol synthetase (n-C18_4) | H+ + 1,2-dioctadec-6-9-12-15-tetraenoyl-sn-glycerol 3-phosphate + CTP => Diphosphate + CDP-1,2-dioctadec-6-9-12-15-tetraenoylglycerol | cytosol | - | - | -
Phosphatidylglycerol synthase (n-C18_4) | CDP-1,2-dioctadec-6-9-12-15-tetraenoylglycerol + Glycerol 3-phosphate => H+ + CMP + Phosphatidylglycerophosphate (dioctadec-6-9-12-15-tetraenoyl, n-C18_4) | cytosol | - | - | -
phosphatidylglycerol phosphate phosphatase (n-C18_4) | H2O + Phosphatidylglycerophosphate (dioctadec-6-9-12-15-tetraenoyl, n-C18_4) => Phosphate + Phosphatidylglycerol (dioctadec-6-9-12-15-tetraenoyl, n-C18_4) | cytosol | - | - | -
glycerol-3-phosphate acyltransferase (C18_2) | linoleoyl-ACP (n-C18_2ACP) + Glycerol 3-phosphate => acyl carrier protein + 1-octadec-9-12-dienoyl-sn-glycerol 3-phosphate | cytosol | - | - | -

Subsystem: Fatty acid biosynthesis